1496.2021.PATRIC.KEGGprot.bhi (csbl/cdifficile_diet_interactions): beta-Alanine metabolism
Organism: an organism or community that the file does not name
4 reactions and 4 genes.
The model file names no subsystems; reactions are grouped by the subsystem or pathway that their identifiers have in BiGG, VMH, KEGG or MetaCyc, so a group may be only a fragment of its pathway.
The model names genes by KEGG entries, such as psyt:DSAG12_01122. These are probably homologs, not this organism's own genes.

1. Propanoyl-Coa:(Acceptor) 2,3-Oxidoreductase, EC 1.3.99.3
   Acrylyl-CoA + FADH2 => FAD + Propionyl-CoA  (cytosol)
   Genes: psyt:DSAG12_01122

2. 3-aminopropanal:NAD+ oxidoreductase, EC 1.2.1.-, 1.2.1.19, 1.2.1.3
   3-Aminopropanal + H2O + NAD <=> NADH + 2 H+ + beta-Alanine  (cytosol)
   Genes: cdf:CD630_22060

3. Pantoate:Beta-Alanine Ligase (Amp-Forming), EC 6.3.2.1
   beta-Alanine + Pantoate + ATP => PAN + PPi + AMP + 2 H+  (cytosol)
   Genes: cdf:CD630_15120

4. 3-Aminopropanoate:2-oxoglutarate aminotransferase, EC 2.6.1.19, 2.6.1.55
   2-Oxoglutarate + beta-Alanine <=> 3-Oxopropanoate + L-Glutamate  (cytosol)
   Genes: cdf:CD630_21580